Transport, Outer Membrane Porin in Escherichia coli str. K-12 substr. MG1655 (part 1 of 2)
Subsystem of iML1515_standlized (Lactobacillus_reuteri_MM41A_GEM), a genome-scale metabolic model of Escherichia coli str. K-12 substr. MG1655. It holds 277 reactions and 9 genes.
The model file names no subsystems; reactions are grouped by the subsystem or pathway that their identifiers have in BiGG, VMH, KEGG or MetaCyc, so a group may be only a fragment of its pathway.

- L-Glutamate [extracellular space] <=> L-Glutamate [periplasm]. L-glutamate transport via diffusion (extracellular to periplasm), encoded by ompN or phoE or ompF or ompC.
- Glycine [extracellular space] <=> Glycine [periplasm]. Glycine transport via diffusion (extracellular to periplasm), encoded by ompN or phoE or ompF or ompC.
- D-Glyceraldehyde [extracellular space] <=> D-Glyceraldehyde [periplasm]. Glyceraldehyde transport via diffusion (extracellular to periplasm), encoded by ompN or phoE or ompF or ompC.
- Glycine betaine [extracellular space] <=> Glycine betaine [periplasm]. Glycine betaine transport via diffusion (extracellular to periplasm), encoded by ompN or phoE or ompF or ompC.
- Glycerol [extracellular space] <=> Glycerol [periplasm]. Glycerol transport via diffusion (extracellular to periplasm), encoded by ompN or phoE or ompF or ompC.
- Glycerol 3-phosphate [extracellular space] <=> Glycerol 3-phosphate [periplasm]. Glycerol-3-phosphate transport via diffusion (extracellular to periplasm), encoded by ompN or phoE or ompF or ompC.
- Glycolate [extracellular space] <=> Glycolate [periplasm]. Glycolate transport via diffusion (extracellular to periplasm), encoded by ompN or phoE or ompF or ompC.
- GTP [extracellular space] <=> GTP [periplasm]. GTP transport via diffusion (extracellular to periplasm), encoded by phoE or ompN or ompC or ompF.
- H+ [extracellular space] <=> H+ [periplasm]. Proton transport via diffusion (extracellular to periplasm), encoded by ompN or phoE or ompF or ompC.
- Hydrogen [extracellular space] <=> Hydrogen [periplasm]. Hydrogen transport via diffusion (extracellular to periplasm), encoded by ompN or phoE or ompF or ompC.
- H2O [extracellular space] <=> H2O [periplasm]. H2O transport via diffusion (extracellular to periplasm), encoded by ompN or ompC or ompG or ompL or spontaneous or ompA or phoE or ompF.
- 1,5-Diaminopentane [extracellular space] <=> 1,5-Diaminopentane [periplasm]. 1,5-Diaminopentane transport via diffusion (extracellular to periplasm), encoded by ompN or phoE or ompF or ompC.
- (S)-Propane-1,2-diol [extracellular space] <=> (S)-Propane-1,2-diol [periplasm]. (S)-Propane-1,2-diol transport via diffusion (extracellular to periplasm), encoded by ompN or phoE or ompF or ompC.
- 2-Dehydro-3-deoxy-D-gluconate [extracellular space] <=> 2-Dehydro-3-deoxy-D-gluconate [periplasm]. 2-dehydro-3-deoxy-D-gluconate transport via diffusion (extracellular to periplasm), encoded by ompN or phoE or ompF or ompC.
- Meso-2,6-Diaminoheptanedioate [extracellular space] <=> Meso-2,6-Diaminoheptanedioate [periplasm]. Meso-2,6-Diaminoheptanedioate transport via diffusion (extracellular to periplasm), encoded by ompN or phoE or ompF or ompC.
- 3-hydroxycinnamic acid [extracellular space] <=> 3-hydroxycinnamic acid [periplasm]. 3-hydroxycinnamic acid transport via diffusion (extracellular to periplasm), encoded by ompN or phoE or ompF or ompC.
- 3-(3-hydroxy-phenyl)propionate [extracellular space] <=> 3-(3-hydroxy-phenyl)propionate [periplasm]. 3-(3-hydroxyphenyl)propionate transport via diffusion (extracellular to periplasm), encoded by ompC or ompF or ompN or phoE.
- Acetate [extracellular space] <=> Acetate [periplasm]. Acetate transport via diffusion (extracellular to periplasm), encoded by ompN or phoE or ompF or ompC.
- Acetaldehyde [extracellular space] <=> Acetaldehyde [periplasm]. Acetaldehyde transport via diffusion (extracellular to periplasm), encoded by ompN or phoE or ompF or ompC.
- N-Acetyl-D-mannosamine [extracellular space] <=> N-Acetyl-D-mannosamine [periplasm]. N-acetyl-D-mannosamine transport via diffusion (extracellular to periplasm), encoded by ompF or ompC or phoE or ompN.
- N-Acetylmuramate [extracellular space] => N-Acetylmuramate [periplasm]. N-acetylmuramate transport via diffusion (extracellular to periplasm), encoded by ompN or phoE or ompF or ompC.
- D-Galactose [extracellular space] <=> D-Galactose [periplasm]. D-galactose transport via diffusion (extracellular to periplasm), encoded by ompN or phoE or ompF or ompC.
- D-Galactarate [extracellular space] <=> D-Galactarate [periplasm]. D-galactarte transport via diffusion (extracellular to periplasm), encoded by ompN or phoE or ompF or ompC.
- D-Galactonate [extracellular space] <=> D-Galactonate [periplasm]. D-galactonate transport via diffusion (extracellular to periplasm), encoded by ompN or phoE or ompF or ompC.
- Galactitol [extracellular space] <=> Galactitol [periplasm]. Galactitol transport via diffusion (extracellular to periplasm), encoded by ompN or phoE or ompF or ompC.
- D-Galacturonate [extracellular space] <=> D-Galacturonate [periplasm]. D-galacturonate transport via diffusion (extracellular to periplasm), encoded by ompN or phoE or ompF or ompC.
- D-Glucosamine [extracellular space] <=> D-Glucosamine [periplasm]. D-glucosamine transport via diffusion (extracellular to periplasm), encoded by ompN or phoE or ompF or ompC.
- Gamma-butyrobetaine [extracellular space] <=> Gamma-butyrobetaine [periplasm]. Gamma-butyrobetaine transport via diffusion (extracellular to periplasm), encoded by ompN or phoE or ompF or ompC.
- L-Histidine [extracellular space] <=> L-Histidine [periplasm]. L-histidine transport via diffusion (extracellular to periplasm), encoded by ompN or phoE or ompF or ompC.
- Hexanoate (n-C6:0) [extracellular space] <=> Hexanoate (n-C6:0) [periplasm]. Hexanoate transport via diffusion (extracellular to periplasm), encoded by ompN or phoE or ompF or ompC.
- Hypoxanthine [extracellular space] <=> Hypoxanthine [periplasm]. Hypoxanthine transport via diffusion (extracellular to periplasm), encoded by ompF or ompC or phoE or ompN.
- L-Idonate [extracellular space] <=> L-Idonate [periplasm]. L-idonate transport via diffusion (extracellular to periplasm), encoded by ompN or phoE or ompF or ompC.
- L-Isoleucine [extracellular space] <=> L-Isoleucine [periplasm]. L-isoleucine transport via diffusion (extracellular to periplasm), encoded by ompN or phoE or ompF or ompC.
- Myo-Inositol [extracellular space] <=> Myo-Inositol [periplasm]. Inositol transport via diffusion (extracellular to periplasm), encoded by ompN or phoE or ompF or ompC.
- Potassium [extracellular space] <=> Potassium [periplasm]. Potassium transport via diffusion (extracellular to periplasm), encoded by ompN or phoE or ompF or ompC.
- D-Lactate [extracellular space] <=> D-Lactate [periplasm]. D-lactate transport via diffusion (extracellular to periplasm), encoded by ompN or phoE or ompF or ompC.
- Fructoselysine [extracellular space] <=> Fructoselysine [periplasm]. Fructoselysine transporter via diffusion (extracellular), encoded by ompN or phoE or ompF or ompC.
- L-Aspartate [extracellular space] <=> L-Aspartate [periplasm]. L-aspartate transport via diffusion (extracellular to periplasm), encoded by ompN or phoE or ompF or ompC.
- Indole [extracellular space] <=> Indole [periplasm]. Indole transport via diffusion (extracellular to periplasm), encoded by ompN or phoE or ompF or ompC.
- L-Lactate [extracellular space] <=> L-Lactate [periplasm]. L-lactate transport via diffusion (extracellular to periplasm), encoded by ompC or ompF or ompN or phoE.
- D-Glucarate [extracellular space] <=> D-Glucarate [periplasm]. D-glucarate transport via diffusion (extracellular to periplasm), encoded by ompN or phoE or ompF or ompC.
- D-Gluconate [extracellular space] <=> D-Gluconate [periplasm]. D-gluconate transport via diffusion (extracellular to periplasm), encoded by ompN or phoE or ompF or ompC.
- D-Glucuronate [extracellular space] <=> D-Glucuronate [periplasm]. D-glucuronat transport via diffusion (extracellular to periplasm), encoded by ompN or phoE or ompF or ompC.
- L-Glutamine [extracellular space] <=> L-Glutamine [periplasm]. L-glutamine transport via diffusion (extracellular to periplasm), encoded by ompC or ompF or ompN or phoE.
- O2 [extracellular space] <=> O2 [periplasm]. Oxygen transport via diffusion (extracellular to periplasm), encoded by ompN or phoE or ompF or ompC.
- Octanoate (n-C8:0) [extracellular space] <=> Octanoate (n-C8:0) [periplasm]. Octanoate transport via diffusion (extracellular to periplasm), encoded by ompN or phoE or ompF or ompC.
- Ornithine [extracellular space] <=> Ornithine [periplasm]. Ornithine transport via diffusion (extracellular to periplasm), encoded by ompN or phoE or ompF or ompC.
- L-Rhamnose [extracellular space] <=> L-Rhamnose [periplasm]. L-rhamnose transport via diffusion (extracellular to periplasm), encoded by ompF or phoE or ompC or ompN.
- D-Glucose [extracellular space] => D-Glucose [periplasm]. Glucose transport via diffusion (extracellular to periplasm), encoded by lamB.
- D-Glucose [extracellular space] <=> D-Glucose [periplasm]. Glucose transport via diffusion (extracellular to periplasm), encoded by phoE or ompF or ompN or ompC.
- L-Phenylalanine [extracellular space] <=> L-Phenylalanine [periplasm]. L-phenylalanine transport via diffusion (extracellular to periplasm), encoded by ompN or phoE or ompF or ompC.
- Phosphate [extracellular space] <=> Phosphate [periplasm]. Phosphate transport via diffusion (extracellular to periplasm), encoded by ompN or phoE or ompF or ompC.
- (R)-Pantothenate [extracellular space] <=> (R)-Pantothenate [periplasm]. Pantothenate transport via diffusion (extracellular to periplasm), encoded by ompN or phoE or ompF or ompC.
- Phenylpropanoate [extracellular space] <=> Phenylpropanoate [periplasm]. 3-phenylpropionate transport via diffusion (extracellular to periplasm), encoded by ompN or phoE or ompF or ompC.
- Phosphonate [extracellular space] <=> Phosphonate [periplasm]. Phosphonate transport via diffusion (extracellular to periplasm), encoded by ompN or phoE or ompF or ompC.
- Putrescine [extracellular space] <=> Putrescine [periplasm]. Putrescine transport via diffusion (extracellular to periplasm), encoded by ompN or phoE or ompF or ompC.
- Pyruvate [extracellular space] <=> Pyruvate [periplasm]. Pyruvate transport via diffusion (extracellular to periplasm), encoded by ompN or phoE or ompF or ompC.
- D-Serine [extracellular space] <=> D-Serine [periplasm]. D-serine transport via diffusion (extracellular to periplasm), encoded by ompN or phoE or ompF or ompC.
- L-Serine [extracellular space] <=> L-Serine [periplasm]. L-serine transport via diffusion (extracellular to periplasm), encoded by ompN or phoE or ompF or ompC.
- Sulfate [extracellular space] <=> Sulfate [periplasm]. Sulfate transport via diffusion (extracellular to periplasm), encoded by ompN or phoE or ompF or ompC.
- Spermidine [extracellular space] <=> Spermidine [periplasm]. Spermidine transport via diffusion (extracellular to periplasm), encoded by ompF or ompC or phoE or ompN.
- Succinate [extracellular space] <=> Succinate [periplasm]. Succinate transport via diffusion (extracellular to periplasm), encoded by ompN or phoE or ompF or ompC.
- Sucrose [extracellular space] <=> Sucrose [periplasm]. Sucrose transport transport via diffusion (extracellular to periplasm), encoded by ompN or phoE or ompF or ompC.
- L-tartrate [extracellular space] <=> L-tartrate [periplasm]. Tartrate transport via diffusion (extracellular to periplasm), encoded by ompN or phoE or ompF or ompC.
- Taurine [extracellular space] <=> Taurine [periplasm]. Taurine transport via diffusion (extracellular to periplasm), encoded by ompN or phoE or ompF or ompC.
- L-Threonine [extracellular space] <=> L-Threonine [periplasm]. L-threonine transport via diffusion (extracellular to periplasm), encoded by ompN or phoE or ompF or ompC.
- Thymidine [extracellular space] <=> Thymidine [periplasm]. Thymidine transport via diffusion (extracellular to periplasm), encoded by ompN or phoE or ompF or ompC.
- D-Methionine [extracellular space] <=> D-Methionine [periplasm]. D-methionine transport via diffusion (extracellular to periplasm), encoded by ompN or phoE or ompF or ompC.
- L-Methionine [extracellular space] <=> L-Methionine [periplasm]. L-methionine transport via diffusion (extracellular to periplasm), encoded by ompN or phoE or ompF or ompC.
- D-Mannitol [extracellular space] <=> D-Mannitol [periplasm]. Mannitol transport via diffusion (extracellular to periplasm), encoded by phoE or ompN or ompC or ompF.
- Sodium [extracellular space] <=> Sodium [periplasm]. Sodium transport via diffusion (extracellular to periplasm), encoded by ompN or phoE or ompF or ompC.
- Nicotinate [extracellular space] <=> Nicotinate [periplasm]. Nicotinic acid transport via diffusion (extracellular to periplasm), encoded by ompN or phoE or ompF or ompC.
- Ammonium [extracellular space] <=> Ammonium [periplasm]. Ammonia transport via diffusion (extracellular to periplasm), encoded by phoE or ompN or ompC or ompF.
- Butyrate (n-C4:0) [extracellular space] <=> Butyrate (n-C4:0) [periplasm]. Butyrate transport via diffusion (extracellular to periplasm), encoded by ompN or phoE or ompF or ompC.
- Choline [extracellular space] <=> Choline [periplasm]. Choline transport via diffusion (extracellular to periplasm), encoded by ompN or phoE or ompF or ompC.
- CO2 [extracellular space] <=> CO2 [periplasm]. CO2 transport via diffusion (extracellular to periplasm), encoded by ompN or phoE or ompF or ompC.
- L-Carnitine [extracellular space] <=> L-Carnitine [periplasm]. L-carnitine transport via diffusion (extracellular to periplasm), encoded by ompN or phoE or ompF or ompC.
- Deoxyinosine [extracellular space] <=> Deoxyinosine [periplasm]. Deoxyinosine transport via diffusion (extracellular to periplasm), encoded by ompN or phoE or ompF or ompC.
- Dimethyl sulfide [extracellular space] <=> Dimethyl sulfide [periplasm]. Dimethyl sulfide transport via diffusion (extracellular to periplasm), encoded by ompN or phoE or ompF or ompC.
- Cytosine [extracellular space] <=> Cytosine [periplasm]. Cytosine transport via diffusion (extracellular to periplasm), encoded by ompN or phoE or ompF or ompC.
- Cyanate [extracellular space] <=> Cyanate [periplasm]. Cyanate transport via diffusion (extracellular to periplasm), encoded by ompF or ompC or phoE or ompN.
- L-Cysteine [extracellular space] <=> L-Cysteine [periplasm]. L-cysteine transport via diffusion (extracellular to periplasm), encoded by ompN or phoE or ompF or ompC.
- Cytidine [extracellular space] <=> Cytidine [periplasm]. Cytidine transport via diffusion (extracellular to periplasm), encoded by ompN or phoE or ompF or ompC.
- Decanoate (n-C10:0) [extracellular space] <=> Decanoate (n-C10:0) [periplasm]. Decanoate transport via diffusion (extracellular to periplasm), encoded by ompN or phoE or ompF or ompC.
- Deoxyguanosine [extracellular space] <=> Deoxyguanosine [periplasm]. Deoxyguanosine transport via diffusion (extracellular to periplasm), encoded by ompN or phoE or ompF or ompC.
- Lactose [extracellular space] <=> Lactose [periplasm]. Lactose transport via diffusion (extracellular to periplasm), encoded by ompN or phoE or ompF or ompC.
- L-Leucine [extracellular space] <=> L-Leucine [periplasm]. L-leucine transport via diffusion (extracellular to periplasm), encoded by ompN or phoE or ompF or ompC.
- L-Lysine [extracellular space] <=> L-Lysine [periplasm]. L-lysine transport via diffusion (extracellular to periplasm), encoded by ompN or phoE or ompF or ompC.
- L-Lyxose [extracellular space] <=> L-Lyxose [periplasm]. L-Lyxose transport via diffusion (extracellular to periplasm), encoded by ompN or phoE or ompF or ompC.
- D-Mannose [extracellular space] <=> D-Mannose [periplasm]. D-mannose transport via diffusion (extracellular to periplasm), encoded by ompN or phoE or ompF or ompC.
- D-Mannose 6-phosphate [extracellular space] <=> D-Mannose 6-phosphate [periplasm]. Mannose 6-phosphate transport via diffusion (extracellular to periplasm), encoded by ompF or ompC or phoE or ompN.
- Melibiose [extracellular space] <=> Melibiose [periplasm]. Melibiose transport via diffusion (extracellular to periplasm), encoded by ompN or phoE or ompF or ompC.
- Dimethyl sulfoxide [extracellular space] <=> Dimethyl sulfoxide [periplasm]. Dimethyl sulfoxide transport via diffusion (extracellular to periplasm), encoded by ompN or phoE or ompF or ompC.
- D-Fructose [extracellular space] <=> D-Fructose [periplasm]. D-fructose transport via diffusion (extracellular to periplasm), encoded by ompN or phoE or ompF or ompC.
- L-Fucose [extracellular space] <=> L-Fucose [periplasm]. L-fucose transport via diffusion (extracellular to periplasm), encoded by ompN or phoE or ompF or ompC.
- Fumarate [extracellular space] <=> Fumarate [periplasm]. Fumarate transport via diffusion (extracellular to periplasm), encoded by ompN or phoE or ompF or ompC.
- Fe2+ [extracellular space] <=> Fe2+ [periplasm]. Iron (II) transport via diffusion (extracellular to periplasm), encoded by phoE or ompN or ompC or ompF.
- NMN [extracellular space] <=> NMN [periplasm]. NMN transport via diffusion (extracellular to periplasm), encoded by ompN or phoE or ompF or ompC.
- Nitrite [extracellular space] <=> Nitrite [periplasm]. Nitrite transport via diffusion (extracellular to periplasm), encoded by ompN or phoE or ompF or ompC.
- GDP [extracellular space] <=> GDP [periplasm]. GDP transport via diffusion (extracellular to periplasm), encoded by ompC or ompF or ompN or phoE.
- Trimethylamine [extracellular space] <=> Trimethylamine [periplasm]. Trimethylamine transport via diffusion (extracellular to periplasm), encoded by ompN or phoE or ompF or ompC.
- Trimethylamine N-oxide [extracellular space] <=> Trimethylamine N-oxide [periplasm]. Trimethylamine N-oxide transport via diffusion (extracellular to periplasm), encoded by ompN or phoE or ompF or ompC.
- Trehalose [extracellular space] <=> Trehalose [periplasm]. Trehalose transport via diffusion (extracellular to periplasm), encoded by ompN or phoE or ompF or ompC.
- L-Tryptophan [extracellular space] <=> L-Tryptophan [periplasm]. L-tryptophan transport via diffusion (extracellular to periplasm), encoded by ompN or phoE or ompF or ompC.
- Thiosulfate [extracellular space] <=> Thiosulfate [periplasm]. Thiosulfate transport via diffusion (extracellular to periplasm), encoded by ompN or phoE or ompF or ompC.
- L-Tyrosine [extracellular space] <=> L-Tyrosine [periplasm]. L-tyrosine transport via diffusion (extracellular to periplasm), encoded by ompN or phoE or ompF or ompC.
- Uracil [extracellular space] <=> Uracil [periplasm]. Uracil transport via diffusion (extracellular to periplasm), encoded by ompN or phoE or ompF or ompC.
- Urea [extracellular space] <=> Urea [periplasm]. Urea transport via diffusion (extracellular to periplasm), encoded by ompN or phoE or ompF or ompC.
- L-Valine [extracellular space] <=> L-Valine [periplasm]. L-valine transport via diffusion (extracellular to periplasm), encoded by ompN or phoE or ompF or ompC.
- Xanthine [extracellular space] <=> Xanthine [periplasm]. Xanthine transport via diffusion (extracellular to periplasm), encoded by ompN or phoE or ompF or ompC.
- D-Xylose [extracellular space] <=> D-Xylose [periplasm]. D-xylose transport via diffusion (extracellular to periplasm), encoded by ompN or phoE or ompF or ompC.
- 4-Aminobutanoate [extracellular space] <=> 4-Aminobutanoate [periplasm]. 4-aminobutyrate transport via diffusion (extracellular to periplasm), encoded by ompN or phoE or ompF or ompC.
- 2',3'-Cyclic AMP [extracellular space] <=> 2',3'-Cyclic AMP [periplasm]. 23cAMP transport via diffusion (extracellular to periplasm), encoded by ompN or phoE or ompF or ompC.
- 2',3'-Cyclic CMP [extracellular space] <=> 2',3'-Cyclic CMP [periplasm]. 23cCMP transport via diffusion (extracellular to periplasm), encoded by ompN or phoE or ompF or ompC.
- 2',3'-Cyclic UMP [extracellular space] <=> 2',3'-Cyclic UMP [periplasm]. 23cUMP transport via diffusion (extracellular to periplasm), encoded by ompN or phoE or ompF or ompC.
- 2',3'-Cyclic GMP [extracellular space] <=> 2',3'-Cyclic GMP [periplasm]. 23cGMP transport via diffusion (extracellular to periplasm), encoded by ompN or phoE or ompF or ompC.
- 3 AMP [extracellular space] <=> 3 AMP [periplasm]. 3AMP transport via diffusion (extracellular to periplasm), encoded by ompN or phoE or ompF or ompC.
- 3 CMP [extracellular space] <=> 3 CMP [periplasm]. 3CMP transport via diffusion (extracellular to periplasm), encoded by ompN or phoE or ompF or ompC.
- Ethanesulfonate [extracellular space] <=> Ethanesulfonate [periplasm]. Ethanesulfonate transport via diffusion (extracellular to periplasm), encoded by ompN or phoE or ompF or ompC.
- Butanesulfonate [extracellular space] <=> Butanesulfonate [periplasm]. Butanesulfonate transport via diffusion (extracellular to periplasm), encoded by ompN or phoE or ompF or ompC.
- Lipoate [extracellular space] <=> Lipoate [periplasm]. Lipoate transport via diffusion (extracellular to periplasm), encoded by ompF or ompN or ompC or phoE.
- Beta D-Galactose [extracellular space] <=> Beta D-Galactose [periplasm]. Beta D-galactose transport via diffusion (extracellular to periplasm), encoded by ompF or ompC or phoE or ompN.
- Sulfoacetate [extracellular space] <=> Sulfoacetate [periplasm]. Sulfoaceate transport via diffusion (extracellular to periplasm), encoded by phoE or ompN or ompC or ompF.
- Nitric oxide [extracellular space] <=> Nitric oxide [periplasm]. Nitric oxide transport via diffusion (extracellular to periplasm), encoded by ompN or phoE or ompF or ompC.
- Nitrous oxide [extracellular space] <=> Nitrous oxide [periplasm]. Nitrious oxide transport via diffusion (extracellular to periplasm), encoded by ompN or phoE or ompF or ompC.
- Phenethylamine [extracellular space] <=> Phenethylamine [periplasm]. Phenethylamine transport via diffusion (extracellular to periplasm), encoded by ompN or phoE or ompF or ompC.
- Phenylacetaldehyde [extracellular space] <=> Phenylacetaldehyde [periplasm]. Phenethylacetaldehyde transport via diffusion (extracellular to periplasm), encoded by ompN or phoE or ompF or ompC.
- Hydrogen cyanide [extracellular space] <=> Hydrogen cyanide [periplasm]. Cyanide transport via diffusion (extracellular to periplasm), encoded by ompN or phoE or ompF or ompC.
- Sulfite [extracellular space] <=> Sulfite [periplasm]. Sulfite transport via diffusion (extracellular to periplasm), encoded by ompN or phoE or ompF or ompC.
- Thiocyanate [extracellular space] <=> Thiocyanate [periplasm]. Thiocyanate transport via diffusion (extracellular to periplasm), encoded by ompN or phoE or ompF or ompC.
- L-Methionine Sulfoxide [extracellular space] <=> L-Methionine Sulfoxide [periplasm]. L-methionine S-oxide diffusion (extracellular), encoded by ompN or phoE or ompF or ompC.
- L-methionine-R-sulfoxide [extracellular space] <=> L-methionine-R-sulfoxide [periplasm]. L-methionine R-oxide diffusion (extracellular), encoded by ompN or phoE or ompF or ompC.
- 3 UMP [extracellular space] <=> 3 UMP [periplasm]. 3UMP transport via diffusion (extracellular to periplasm), encoded by ompN or phoE or ompF or ompC.
- Guanosine 3 phosphate [extracellular space] <=> Guanosine 3 phosphate [periplasm]. 3GMP transport via diffusion (extracellular to periplasm), encoded by ompN or phoE or ompF or ompC.
- Dopamine [extracellular space] <=> Dopamine [periplasm]. Dopamine transport via diffusion (extracellular to periplasm), encoded by ompN or phoE or ompF or ompC.
- 4-Hydroxyphenylacetaldehyde [extracellular space] <=> 4-Hydroxyphenylacetaldehyde [periplasm]. 4-hydroxyphenylacetaldehyde transport via diffusion (extracellular to periplasm), encoded by ompN or phoE or ompF or ompC.
- Ethanolamine [extracellular space] <=> Ethanolamine [periplasm]. Ethanolamine transport via diffusion (extracellular), encoded by ompN or phoE or ompF or ompC.
- Glycerophosphoserine [extracellular space] <=> Glycerophosphoserine [periplasm]. Glycerophosphserine transport via diffusion (extracellular to periplasm), encoded by ompN or phoE or ompF or ompC.
- N-Acetyl-D-galactosamine 1-phosphate [extracellular space] <=> N-Acetyl-D-galactosamine 1-phosphate [periplasm]. N-acetyl-D-galactosamine 1-phosphate transport via diffusion (extracellular to periplasm), encoded by ompN or phoE or ompF or ompC.
- N-Acetyl-D-galactosamine [extracellular space] <=> N-Acetyl-D-galactosamine [periplasm]. N-acetyl-D-galactosamine transport via diffusion (extracellular to periplasm), encoded by ompN or phoE or ompF or ompC.
- D-Glucuronate 1-phosphate [extracellular space] <=> D-Glucuronate 1-phosphate [periplasm]. D-glucuronate 1-phosphate transport via diffusion (extracellular to periplasm), encoded by ompN or phoE or ompF or ompC.